One subsystem of reduced_model_S38 (LewisLabUCSD/iCHO3K), a genome-scale metabolic model of an organism or community that the file does not name: 6 reactions and 19 genes.

- 17 l-argininium(1+) + 16 l-aspartate(1-) + 801 atp c10h12n5o13p3 + 5 l-asparagine + 1068 h2o + 19 l-glutamine + 30 l-glutamate(1-) + 23 l-alanine + 10 l-proline + 4 l-methionine + 6 l-histidine + 16 l-serine + 11 glycine + 12 l-threonine + 41 l-leucine + 22 l-lysinium(1+) + 8 l-phenylalanine + 5 l-tryptophan + 7 l-tyrosine + 15 l-valine => 801 phosphate + 801 adp c10h12n5o10p2 + apoa1 in the cytosol. Apo-Ai Protein Assembly, encoded by Bmp1 or Apoa1.
- 3 l-alanine + 3 glycine + l-asparagine + 348 h2o + 13 l-aspartate(1-) + 9 l-glutamate(1-) + l-argininium(1+) + 5 l-proline + 348 atp c10h12n5o13p3 + 3 l-glutamine + 3 l-serine + l-threonine + l-cysteine + 5 l-methionine + 3 l-phenylalanine + 4 l-tyrosine + 8 l-isoleucine + 10 l-leucine + 7 l-lysinium(1+) + 6 l-valine + l-histidine => 261 adp c10h12n5o10p2 + 261 phosphate + 87 amp c10h12n5o7p + 87 diphosphate + mitoapo-acp in the mitochondrion. Acp Protein Assembly, encoded by Ndufab1.
- 27 l-argininium(1+) + 45 l-aspartate(1-) + 2792 atp c10h12n5o13p3 + 34 l-asparagine + 2792 h2o + 17 l-glutamine + 42 l-glutamate(1-) + 61 l-alanine + 32 l-proline + 10 l-methionine + 19 l-histidine + 41 l-serine + 52 glycine + 30 l-threonine + 40 l-cysteine + 15 l-isoleucine + 65 l-leucine + 58 l-lysinium(1+) + 28 l-phenylalanine + 8 l-tryptophan + 26 l-tyrosine + 48 l-valine => 698 amp c10h12n5o7p + 698 diphosphate + 2094 phosphate + 2094 adp c10h12n5o10p2 + apotransferin in the cytosol. T9 Protein Assembly, encoded by Tfrc.
- 12 l-argininium(1+) + 26 l-aspartate(1-) + 1400 atp c10h12n5o13p3 + 12 l-asparagine + 1400 h2o + 14 l-glutamine + 15 l-glutamate(1-) + 22 l-alanine + 15 l-proline + 8 l-methionine + 9 l-histidine + 31 l-serine + 18 glycine + 25 l-threonine + 6 l-cysteine + 12 l-isoleucine + 39 l-leucine + 18 l-lysinium(1+) + 20 l-phenylalanine + 7 l-tryptophan + 13 l-tyrosine + 28 l-valine => 350 amp c10h12n5o7p + 350 diphosphate + 1050 phosphate + 1050 adp c10h12n5o10p2 + primed glycogenin (glycogenin-8[1,4-glc]) in the cytosol. Glycogenin Protein Assembly, encoded by Gyg1.
- 0.0024 1-alkyl 2-acylglycerol 3-phosphocholine + 0.005 chsterol c + 0.19 Diacylglycerol + 0.0014 lysophosphatidylethanolamine + 0.0016 1-phosphatidyl-1d-myo-inositol(1-) + 0.0092 phosphatidylcholine + 0.0034 phosphatidylethanolamine + 0.0002 phosphatidylserine + 0.0004 sphingomyelin betaine + 0.34 cholesterol ester + 0.44 triacylglycerol-ld-pool + 0.0006 lysophosphatidylcholine + 0.005 r total 2 position + 0.0008 1-alkenyl 2-acylglycerol 3-phosphoethanolamine plasmalogen => lipid-droplet in the cytosol. Lipid droplet formation, encoded by Plin3 or Fitm1 or Plin2 or Plin4 or Plin1 or Bscl2 or Cidea or Fitm2.
- lipid-droplet => 0.0024 1-alkyl 2-acylglycerol 3-phosphocholine + 0.005 chsterol c + 0.19 Diacylglycerol + 0.0014 lysophosphatidylethanolamine + 0.0016 1-phosphatidyl-1d-myo-inositol(1-) + 0.0092 phosphatidylcholine + 0.0034 phosphatidylethanolamine + 0.0002 phosphatidylserine + 0.0004 sphingomyelin betaine + 0.34 cholesterol ester + 0.44 triacylglycerol-ld-pool + 0.0006 lysophosphatidylcholine + 0.005 r total 2 position + 0.0008 1-alkenyl 2-acylglycerol 3-phosphoethanolamine plasmalogen in the cytosol. Lipid droplet degradation, encoded by Prkaca or Prkacb or Fabp4 or Ppp1ca or Ppp1cc or Ppp1cb.

Subsystem: PROTEIN ASSEMBLY